A KEGG organism pathway
Organism: Spiractinospora alimapuensis (Prokaryotes > Bacteria > Actinomycetota > Spiractinospora) (part 7 of 7)
Genes are placed on KEGG's reference pathway by orthology. The organism may not use every step.

Further reactions
- Propanoate <=> Propanoyl phosphate. ATP + Propanoate <=> ADP + Propanoyl phosphate (R01353, EC 2.7.2.1). Catalysed by acetate kinase: J4H86_25170.
- D-Tagatose 6-phosphate <=> D-Tagatose 1,6-bisphosphate. D-Tagatose 6-phosphate + ATP <=> D-Tagatose 1,6-bisphosphate + ADP (R03236, EC 2.7.1.11). Catalysed by ATP-dependent phosphofructokinase / diphosphate-dependent phosphofructokinase: J4H86_05435.
- myo-Inositol 4-phosphate <=> myo-Inositol. myo-Inositol 4-phosphate + H2O <=> myo-Inositol + Orthophosphate (R01186, EC 3.1.3.25). Catalysed by myo-inositol-1(or 4)-monophosphatase: J4H86_00545, J4H86_06960.
- Glycerone <=> Glycerone phosphate. Phosphoenolpyruvate + Glycerone <=> Pyruvate + Glycerone phosphate (R01012, EC 2.7.1.121). Catalysed by phosphoenolpyruvate---glycerone phosphotransferase subunit DhaK: J4H86_09130.
- 4-Aminobutyraldehyde <=> 4-Aminobutanoate. 4-Aminobutyraldehyde + NADP+ + H2O <=> 4-Aminobutanoate + NADPH + H+ (R01986, EC 1.2.1.3). Catalysed by aldehyde dehydrogenase (NAD+): J4H86_09450, J4H86_26810.
- 4-Aminobutyraldehyde <=> 4-Aminobutanoate. 4-Aminobutyraldehyde + NAD+ + H2O <=> 4-Aminobutanoate + NADH + H+ (R02549, EC 1.2.1.3). Catalysed by aldehyde dehydrogenase (NAD+): J4H86_09450, J4H86_26810.
- 3,4-Dihydroxymandelaldehyde <=> 3,4-Dihydroxyphenylethyleneglycol. 3,4-Dihydroxyphenylethyleneglycol + NAD+ <=> 3,4-Dihydroxymandelaldehyde + NADH + H+ (R04880, EC 1.1.1.1). Catalysed by alcohol dehydrogenase, propanol-preferring: J4H86_24065.
- Creatinine <=> Creatine. Creatinine + H2O <=> Creatine (R01884, EC 3.5.2.10). Catalysed by creatinine amidohydrolase: J4H86_02805.
- Creatinine <=> N-Methylhydantoin. Creatinine + H2O <=> N-Methylhydantoin + Ammonia (R02922, EC 3.5.4.21). Catalysed by cytosine/creatinine deaminase: J4H86_05580.
- N-Methylhydantoin <=> N-Carbamoylsarcosine. ATP + N-Methylhydantoin + 2 H2O <=> ADP + Orthophosphate + N-Carbamoylsarcosine (R03187, EC 3.5.2.14). Catalysed by N-methylhydantoinase A: J4H86_08145, J4H86_10935; N-methylhydantoinase B: J4H86_08140, J4H86_10930.
- L-Glutamate 5-semialdehyde <=> L-Glutamate. L-Glutamate 5-semialdehyde + NAD+ + H2O <=> L-Glutamate + NADH + H+ (R00245, EC 1.2.1.88). Catalysed by 1-pyrroline-5-carboxylate dehydrogenase: pruA; RHH-type transcriptional regulator, proline utilization regulon repressor / proline dehydrogenase / delta 1-pyrroline-5-carboxylate dehydrogenase: J4H86_03305.
- 3'-Phosphoadenylyl sulfate <=> Adenylyl sulfate. 3'-Phosphoadenylyl sulfate + H2O <=> Adenylyl sulfate + Orthophosphate (R00508, EC 3.1.3.7). Catalysed by 3'(2'), 5'-bisphosphate nucleotidase: J4H86_21765.
- Parapyruvate <=> Pyruvate. Parapyruvate <=> 2 Pyruvate (R00008, EC 4.1.3.17). Catalysed by 4-hydroxy-4-methyl-2-oxoglutarate aldolase: J4H86_04110.
- D-Galactose <=> D-Tagatose (R13545, EC 5.3.1.4). Catalysed by L-arabinose isomerase: J4H86_07550.
- Arabinan <=> L-Arabinose. Arabinan + H2O <=> Arabinan + L-Arabinose (R01762, EC 3.2.1.55). Catalysed by alpha-L-arabinofuranosidase: J4H86_07515.
- sn-Glycerol 3-phosphate <=> Glycerol. sn-Glycerol 3-phosphate + H2O <=> Glycerol + Orthophosphate (R00841, EC 3.1.3.21). Catalysed by glycerol-1-phosphatase: J4H86_25925.
- sn-Glycerol 3-phosphate <=> Glycerone phosphate. sn-Glycerol 3-phosphate + NAD+ <=> Glycerone phosphate + NADH + H+ (R00842, EC 1.1.1.94). Catalysed by glycerol-3-phosphate dehydrogenase (NAD(P)+): J4H86_23150.
- sn-Glycerol 3-phosphate <=> Glycerone phosphate. sn-Glycerol 3-phosphate + NADP+ <=> Glycerone phosphate + NADPH + H+ (R00844, EC 1.1.1.94). Catalysed by glycerol-3-phosphate dehydrogenase (NAD(P)+): J4H86_23150.
- sn-Glycerol 3-phosphate <=> Glycerol. ATP + Glycerol <=> ADP + sn-Glycerol 3-phosphate (R00847, EC 2.7.1.30). Catalysed by glycerol kinase: glpK (J4H86_00240), glpK (J4H86_00245).
- sn-Glycerol 3-phosphate <=> Glycerone phosphate. sn-Glycerol 3-phosphate + FAD <=> Glycerone phosphate + FADH2 (R00848, EC 1.1.5.3). Catalysed by glycerol-3-phosphate dehydrogenase: J4H86_19970, J4H86_23825.
- Acylglycerone phosphate <=> O-Alkylglycerone phosphate. Acylglycerone phosphate + Long-chain alcohol <=> O-Alkylglycerone phosphate + Long-chain acid anion (R04311, EC 2.5.1.26). Catalysed by alkyldihydroxyacetonephosphate synthase: J4H86_23180.
- N-Acetyl-D-glucosamine 6-phosphate <=> D-Glucosamine 6-phosphate. N-Acetyl-D-glucosamine 6-phosphate + H2O <=> D-Glucosamine 6-phosphate + Acetate (R02059, EC 3.5.1.25). Catalysed by N-acetylglucosamine-6-phosphate deacetylase: nagA (J4H86_14020).
- N-Acetyl-D-glucosamine 6-phosphate <=> N-Acetylmuramic acid 6-phosphate. (R)-Lactate + N-Acetyl-D-glucosamine 6-phosphate <=> N-Acetylmuramic acid 6-phosphate + H2O (R08555, EC 4.2.1.126). Catalysed by N-acetylmuramic acid 6-phosphate etherase: J4H86_09945.
- CDP-diacylglycerol <=> Phosphatidylglycerophosphate. CDP-diacylglycerol + sn-Glycerol 3-phosphate <=> CMP + Phosphatidylglycerophosphate (R01801, EC 2.7.8.5). Catalysed by CDP-diacylglycerol---glycerol-3-phosphate 3-phosphatidyltransferase: pgsA (J4H86_07925).
- CDP-diacylglycerol + Phosphatidylglycerol <=> Cardiolipin. Phosphatidylglycerol + CDP-diacylglycerol <=> Cardiolipin + CMP (R02030, EC 2.7.8.41). Catalysed by cardiolipin synthase (CMP-forming): J4H86_03940.
- Cardiolipin <=> Phosphatidylglycerol. 2 Phosphatidylglycerol <=> Cardiolipin + Glycerol (R07390, EC 2.7.8.-). Catalysed by cardiolipin synthase A/B: J4H86_14005.
- D-Glucose 6-phosphate <=> D-Glucose. ATP + D-Glucose <=> ADP + D-Glucose 6-phosphate (R00299, EC 2.7.1.2). Catalysed by glucokinase: J4H86_05450, J4H86_17485.
- D-Glucose 6-phosphate <=> D-Fructose 6-phosphate (R00771, EC 5.3.1.9). Catalysed by glucose-6-phosphate isomerase: J4H86_26145.
- D-Glucose 6-phosphate <=> 1D-myo-Inositol 3-phosphate (R07324, EC 5.5.1.4). Catalysed by myo-inositol-1-phosphate synthase: J4H86_00685, J4H86_16560.
- Glutathione <=> Cys-Gly. Glutathione + H2O <=> Cys-Gly + L-Glutamate (R00494, EC 3.4.19.13). Catalysed by gamma-glutamyltranspeptidase / glutathione hydrolase: J4H86_08440, J4H86_22055, J4H86_26875.
- Cys-Gly <=> Glycine + L-Cysteine. Cys-Gly + H2O <=> L-Cysteine + Glycine (R00899, EC 3.4.11.1, 3.4.11.2). Catalysed by leucyl aminopeptidase: J4H86_05625, J4H86_10300; aminopeptidase N: pepN (J4H86_24715).
- Glutathione <=> (5-L-Glutamyl)-L-amino acid. Glutathione + L-Amino acid <=> Cys-Gly + (5-L-Glutamyl)-L-amino acid (R01262, EC 2.3.2.2). Catalysed by gamma-glutamyltranspeptidase / glutathione hydrolase: J4H86_08440, J4H86_22055, J4H86_26875.
- R-S-Glutathione <=> R-S-Cysteinylglycine. R-S-Glutathione + H2O <=> R-S-Cysteinylglycine + L-Glutamate (R03916, EC 2.3.2.2). Catalysed by gamma-glutamyltranspeptidase / glutathione hydrolase: J4H86_08440, J4H86_22055, J4H86_26875.
- R-S-Cysteinylglycine <=> S-Substituted L-cysteine. R-S-Cysteinylglycine + H2O <=> S-Substituted L-cysteine + Glycine (R04951, EC 3.4.11.1, 3.4.11.2). Catalysed by leucyl aminopeptidase: J4H86_05625, J4H86_10300; aminopeptidase N: pepN.
- L-Fuculose 1-phosphate <=> Glycerone phosphate. L-Fuculose 1-phosphate <=> Glycerone phosphate + (S)-Lactaldehyde (R02262, EC 4.1.2.17). Catalysed by L-fuculose-phosphate aldolase: J4H86_09435.
- L-Fucono-1,5-lactone <=> L-Fuconate. L-Fucono-1,5-lactone + H2O <=> L-Fuconate (R10689, EC 3.1.1.120). Catalysed by L-fucono-1,5-lactonase: J4H86_13835.
- Nitroalkane <=> Nitrite. Ethylnitronate + Oxygen + Reduced FMN <=> Acetaldehyde + Nitrite + FMN + H2O (R00025, EC 1.13.12.16). Catalysed by nitronate monooxygenase: J4H86_12775.
- Peptide <=> L-Proline. Peptide + H2O <=> L-Proline + Peptide (R00135, EC 3.4.11.5). Catalysed by proline iminopeptidase: pip (J4H86_01940), pip (J4H86_06160).
- 4-Carboxy-4-hydroxy-2-oxoadipate <=> Oxaloacetate. 4-Carboxy-4-hydroxy-2-oxoadipate <=> Oxaloacetate + Pyruvate (R00350, EC 4.1.3.17). Catalysed by 4-hydroxy-4-methyl-2-oxoglutarate aldolase: J4H86_04110.
- 4-Hydroxy-2-oxoglutarate <=> Glyoxylate. 4-Hydroxy-2-oxoglutarate <=> Pyruvate + Glyoxylate (R00470, EC 4.1.3.42). Catalysed by 2-dehydro-3-deoxyphosphogluconate aldolase / (4S)-4-hydroxy-2-oxoglutarate aldolase: J4H86_14100.
- L-Asparagine <=> L-Aspartate. L-Asparagine + H2O <=> L-Aspartate + Ammonia (R00485, EC 3.5.1.1). Catalysed by L-asparaginase: J4H86_16305.
- Formamide <=> Ammonia. Formamide + H2O <=> Formate + Ammonia (R00524, EC 3.5.1.49). Catalysed by formamidase: J4H86_02150, J4H86_09095.
- Nitrile <=> Ammonia. Nitrile + 2 H2O <=> Carboxylate + Ammonia (R00540, EC 3.5.5.1). Catalysed by nitrilase: J4H86_23650.
- L-Asparagine <=> L-Aspartate. ATP + L-Aspartate + L-Glutamine + H2O <=> AMP + Diphosphate + L-Asparagine + L-Glutamate (R00578, EC 6.3.5.4). Catalysed by asparagine synthase (glutamine-hydrolysing): J4H86_10220.
- ITP <=> IMP. ITP + H2O <=> IMP + Diphosphate (R00720, EC 3.6.1.66). Catalysed by XTP/dITP diphosphohydrolase: rdgB.
- ITP <=> IDP. ATP + IDP <=> ADP + ITP (R00722, EC 2.7.4.6). Catalysed by nucleoside-diphosphate kinase: ndk.
- Ethanol <=> Acetaldehyde. Ethanol + NAD+ <=> Acetaldehyde + NADH + H+ (R00754, EC 1.1.1.1). Catalysed by alcohol dehydrogenase, propanol-preferring: J4H86_24065.
- D-Sorbitol <=> D-Fructose. D-Sorbitol + NAD+ <=> D-Fructose + NADH + H+ (R00875, EC 1.1.1.14). Catalysed by L-iditol 2-dehydrogenase: J4H86_13490.
- Dolichyl phosphate D-mannose <=> GDP-mannose + Dolichyl phosphate. GDP-mannose + Dolichyl phosphate <=> GDP + Dolichyl phosphate D-mannose (R01009, EC 2.4.1.83). Catalysed by dolichol-phosphate mannosyltransferase: J4H86_01140.
- D-Ribose <=> D-Ribose 5-phosphate. ATP + D-Ribose <=> ADP + D-Ribose 5-phosphate (R01051, EC 2.7.1.15). Catalysed by ribokinase: J4H86_22770, J4H86_23920, J4H86_24760.
- 5-Methylcytosine <=> Thymine. 5-Methylcytosine + H2O <=> Thymine + Ammonia (R01411, EC 3.5.4.1). Catalysed by cytosine/creatinine deaminase: J4H86_05580.
- 2-Dehydro-3-deoxy-D-xylonate <=> 2,5-Dioxopentanoate. 2-Dehydro-3-deoxy-D-xylonate <=> 2,5-Dioxopentanoate + H2O (R09186, EC 4.2.1.141). Catalysed by 2-dehydro-3-deoxy-D-arabinonate dehydratase: J4H86_18420.
- D-Xylose <=> D-Xylulose (R01432, EC 5.3.1.5). Catalysed by xylose isomerase: xylA.
- Cob(I)alamin <=> Cobamide coenzyme. ATP + Cob(I)alamin <=> Triphosphate + Cobamide coenzyme (R01492, EC 2.5.1.17). Catalysed by cob(I)alamin adenosyltransferase: J4H86_11370; cob(I)alamin adenosyltransferase: cobO.
- Deoxycytidine <=> dCMP. dCMP + H2O <=> Deoxycytidine + Orthophosphate (R01664, EC 3.1.3.5). Catalysed by 5'-nucleotidase: J4H86_00420.
- (R)-S-Lactoylglutathione <=> (R)-Lactate. (R)-S-Lactoylglutathione + H2O <=> Glutathione + (R)-Lactate (R01736, EC 3.1.2.6). Catalysed by hydroxyacylglutathione hydrolase: J4H86_25635.
- O-Acetyl-L-homoserine <=> L-Homoserine. Acetyl-CoA + L-Homoserine <=> CoA + O-Acetyl-L-homoserine (R01776, EC 2.3.1.31). Catalysed by homoserine O-acetyltransferase/O-succinyltransferase: J4H86_13400.
- Quinate <=> 3-Dehydroquinate. Quinate + NAD+ <=> 3-Dehydroquinate + NADH + H+ (R01872, EC 1.1.1.24). Catalysed by quinate/shikimate dehydrogenase (NAD+): J4H86_00355.
- O-Acetyl-L-homoserine <=> L-Homocysteine. O-Acetyl-L-homoserine + Thiosulfate + Thioredoxin + H+ <=> L-Homocysteine + Sulfite + Thioredoxin disulfide + Acetate (R02026). Catalysed by cystathionine gamma-synthase: J4H86_21920.
- Imidazole-4-acetaldehyde <=> Imidazole-4-acetate. Imidazole-4-acetaldehyde + NAD+ + H2O <=> Imidazole-4-acetate + NADH + H+ (R04065, EC 1.2.1.3). Catalysed by aldehyde dehydrogenase (NAD+): J4H86_09450, J4H86_26810.
- Nicotinamide-beta-riboside <=> Nicotinamide. Nicotinamide-beta-riboside + Orthophosphate <=> Nicotinamide + alpha-D-Ribose 1-phosphate (R02294, EC 2.4.2.1). Catalysed by purine-nucleoside phosphorylase: J4H86_08390, J4H86_20255.
- Nicotinamide-beta-riboside <=> Nicotinamide D-ribonucleotide. Nicotinamide D-ribonucleotide + H2O <=> Nicotinamide-beta-riboside + Orthophosphate (R02323, EC 3.1.3.5). Catalysed by 5'-nucleotidase: J4H86_00420.
- Nicotinamide D-ribonucleotide <=> NAD+. NAD+ + H2O <=> AMP + Nicotinamide D-ribonucleotide (R00103, EC 3.6.1.22). Catalysed by NAD+ diphosphatase: nudC.
- Nicotinamide D-ribonucleotide <=> NAD+. ATP + Nicotinamide D-ribonucleotide <=> Diphosphate + NAD+ (R00137, EC 2.7.7.18). Catalysed by nicotinate-nucleotide adenylyltransferase: nadD.
- Nicotinamide D-ribonucleotide <=> Nicotinate D-ribonucleotide. Nicotinamide D-ribonucleotide + H2O <=> Nicotinate D-ribonucleotide + Ammonia (R02322, EC 3.5.1.42). Catalysed by nicotinamide-nucleotide amidase: J4H86_07920.
- L-Rhamnose <=> L-Rhamnulose (R02437, EC 5.3.1.14). Catalysed by L-rhamnose isomerase / sugar isomerase: rhaI (J4H86_09645).
- L-Rhamnulose <=> L-Rhamnulose 1-phosphate. ATP + L-Rhamnulose <=> ADP + L-Rhamnulose 1-phosphate (R03014, EC 2.7.1.5). Catalysed by rhamnulokinase: J4H86_09660.
- Deoxycytidine <=> Deoxyuridine. Deoxycytidine + H2O <=> Deoxyuridine + Ammonia (R02485, EC 3.5.4.5). Catalysed by cytidine deaminase: J4H86_08370.
- Deoxyuridine <=> dUMP. dUMP + H2O <=> Deoxyuridine + Orthophosphate (R02102, EC 3.1.3.5). Catalysed by 5'-nucleotidase: J4H86_00420.
- Deoxyuridine <=> Uracil. Deoxyuridine + Orthophosphate <=> Uracil + 2-Deoxy-D-ribose 1-phosphate (R02484, EC 2.4.2.3, 2.4.2.4, 2.4.2.1). Catalysed by uridine phosphorylase: J4H86_13955; thymidine phosphorylase: J4H86_08375; purine-nucleoside phosphorylase: J4H86_08390, J4H86_20255.
- beta-D-Fructose 6-phosphate <=> alpha-D-Glucose 6-phosphate. alpha-D-Glucose 6-phosphate <=> beta-D-Fructose 6-phosphate (R02740, EC 5.3.1.9). Catalysed by glucose-6-phosphate isomerase: J4H86_26145.
- 2-Deoxy-D-ribose 5-phosphate <=> D-Glyceraldehyde 3-phosphate. 2-Deoxy-D-ribose 5-phosphate <=> D-Glyceraldehyde 3-phosphate + Acetaldehyde (R01066, EC 4.1.2.4). Catalysed by deoxyribose-phosphate aldolase: deoC (J4H86_09455), deoC (J4H86_22765).
- 2-Deoxy-D-ribose 5-phosphate <=> Deoxyribose. 2-Deoxy-D-ribose 5-phosphate + ADP <=> Deoxyribose + ATP (R02750, EC 2.7.1.15). Catalysed by ribokinase: J4H86_22770, J4H86_23920, J4H86_24760.
- 3-Oxoacyl-[acyl-carrier protein] <=> (3R)-3-Hydroxyacyl-[acyl-carrier protein]. (3R)-3-Hydroxyacyl-[acyl-carrier protein] + NADP+ <=> 3-Oxoacyl-[acyl-carrier protein] + NADPH + H+ (R02767, EC 1.1.1.100). Catalysed by 3-oxoacyl-[acyl-carrier protein] reductase: fabG, J4H86_02645, J4H86_04850, J4H86_13475, J4H86_22165.
- UDP-N-acetylmuramoyl-L-alanine <=> UDP-N-acetylmuramoyl-L-alanyl-D-glutamate. ATP + UDP-N-acetylmuramoyl-L-alanine + D-Glutamate <=> ADP + Orthophosphate + UDP-N-acetylmuramoyl-L-alanyl-D-glutamate (R02783, EC 6.3.2.9). Catalysed by UDP-N-acetylmuramoylalanine--D-glutamate ligase: murD (J4H86_04910).
- UDP-N-acetylmuramoyl-L-alanyl-gamma-D-glutamyl-L-lysine <=> UDPMurNAc(oyl-L-Ala-D-gamma-Glu-L-Lys-D-Ala-D-Ala). ATP + UDP-N-acetylmuramoyl-L-alanyl-gamma-D-glutamyl-L-lysine + D-Alanyl-D-alanine <=> ADP + Orthophosphate + UDPMurNAc(oyl-L-Ala-D-gamma-Glu-L-Lys-D-Ala-D-Ala) (R04573, EC 6.3.2.10). Catalysed by UDP-N-acetylmuramoyl-tripeptide--D-alanyl-D-alanine ligase: murF.
- UDPMurNAc(oyl-L-Ala-D-gamma-Glu-L-Lys-D-Ala-D-Ala) <=> MurAc(oyl-L-Ala-D-gamma-Glu-L-Lys-D-Ala-D-Ala)-diphospho-undecaprenol. UDPMurNAc(oyl-L-Ala-D-gamma-Glu-L-Lys-D-Ala-D-Ala) + di-trans,poly-cis-Undecaprenyl phosphate <=> UMP + MurAc(oyl-L-Ala-D-gamma-Glu-L-Lys-D-Ala-D-Ala)-diphospho-undecaprenol (R05629, EC 2.7.8.13). Catalysed by phospho-N-acetylmuramoyl-pentapeptide-transferase: J4H86_04915.
- MurAc(oyl-L-Ala-D-gamma-Glu-L-Lys-D-Ala-D-Ala)-diphospho-undecaprenol <=> Undecaprenyl-diphospho-N-acetylmuramoyl-(N-acetylglucosamine)-L-alanyl-gamma-D-glutamyl-L-lysyl-D-alanyl-D-alanine. MurAc(oyl-L-Ala-D-gamma-Glu-L-Lys-D-Ala-D-Ala)-diphospho-undecaprenol + UDP-N-acetyl-alpha-D-glucosamine <=> Undecaprenyl-diphospho-N-acetylmuramoyl-(N-acetylglucosamine)-L-alanyl-gamma-D-glutamyl-L-lysyl-D-alanyl-D-alanine + UDP (R05662, EC 2.4.1.227). Catalysed by UDP-N-acetylglucosamine--N-acetylmuramyl-(pentapeptide) pyrophosphoryl-undecaprenol N-acetylglucosamine transferase: murG.
- Undecaprenyl-diphospho-N-acetylmuramoyl-(N-acetylglucosamine)-L-alanyl-gamma-D-glutamyl-L-lysyl-D-alanyl-D-alanine <=> Undecaprenyl-diphospho-N-acetylmuramoyl-(N-acetylglucosamine)-L-alanyl-D-isoglutaminyl-L-lysyl-D-alanyl-D-alanine. ATP + Undecaprenyl-diphospho-N-acetylmuramoyl-(N-acetylglucosamine)-L-alanyl-gamma-D-glutamyl-L-lysyl-D-alanyl-D-alanine + Ammonia <=> ADP + Orthophosphate + Undecaprenyl-diphospho-N-acetylmuramoyl-(N-acetylglucosamine)-L-alanyl-D-isoglutaminyl-L-lysyl-D-alanyl-D-alanine (R05030, EC 6.3.5.13). Catalysed by lipid II isoglutaminyl synthase (glutamine-hydrolysing): J4H86_17215; lipid II isoglutaminyl synthase (glutamine-hydrolysing): J4H86_17210.
- XTP <=> Xanthosine 5'-phosphate. XTP + H2O <=> Xanthosine 5'-phosphate + Diphosphate (R02720, EC 3.6.1.66). Catalysed by XTP/dITP diphosphohydrolase: rdgB.
- Pantetheine <=> Pantetheine 4'-phosphate. ATP + Pantetheine <=> ADP + Pantetheine 4'-phosphate (R02971, EC 2.7.1.33). Catalysed by type I pantothenate kinase: J4H86_19880; type III pantothenate kinase: J4H86_19205.
- 3-Mercaptolactate <=> Mercaptopyruvate. 3-Mercaptolactate + NAD+ <=> Mercaptopyruvate + NADH + H+ (R03104, EC 1.1.1.27). Catalysed by L-lactate dehydrogenase: J4H86_02755.
- UDP-N-acetylmuramoyl-L-alanine <=> UDP-N-acetylmuramate. ATP + UDP-N-acetylmuramate + L-Alanine <=> ADP + Orthophosphate + UDP-N-acetylmuramoyl-L-alanine (R03193, EC 6.3.2.8). Catalysed by UDP-N-acetylmuramate--alanine ligase: J4H86_04895.
- O-Acetyl-L-homoserine <=> L-Cystathionine. O-Acetyl-L-homoserine + L-Cysteine <=> L-Cystathionine + Acetate (R03217, EC 2.5.1.48). Catalysed by cystathionine gamma-synthase: J4H86_21920.
- 4-Trimethylammoniobutanal <=> 4-Trimethylammoniobutanoate. 4-Trimethylammoniobutanal + NAD+ + H2O <=> 4-Trimethylammoniobutanoate + NADH + H+ (R03283, EC 1.2.1.3). Catalysed by aldehyde dehydrogenase (NAD+): J4H86_09450, J4H86_26810.
- 2-Carboxy-2,5-dihydro-5-oxofuran-2-acetate <=> 3-Carboxy-cis,cis-muconate (R03307, EC 5.5.1.2). Catalysed by 3-carboxy-cis,cis-muconate cycloisomerase: pcaB (J4H86_07455).
- 3-Carboxy-cis,cis-muconate <=> 3,4-Dihydroxybenzoate. 3,4-Dihydroxybenzoate + Oxygen <=> 3-Carboxy-cis,cis-muconate (R01631, EC 1.13.11.3). Catalysed by protocatechuate 3,4-dioxygenase, alpha subunit: pcaG (J4H86_07450); protocatechuate 3,4-dioxygenase, beta subunit: pcaH (J4H86_07445).
- 2-Carboxy-2,5-dihydro-5-oxofuran-2-acetate <=> 2-Oxo-2,3-dihydrofuran-5-acetate. 2-Carboxy-2,5-dihydro-5-oxofuran-2-acetate <=> 2-Oxo-2,3-dihydrofuran-5-acetate + CO2 (R03470, EC 4.1.1.44). Catalysed by 4-carboxymuconolactone decarboxylase: J4H86_03460, J4H86_26915; 3-oxoadipate enol-lactonase / 4-carboxymuconolactone decarboxylase: J4H86_15325.
- Carbamate <=> Carbamoyl phosphate. ATP + Carbamate <=> ADP + Carbamoyl phosphate (R01395, EC 2.7.2.2, 6.3.5.5). Catalysed by carbamate kinase: J4H86_08130; carbamoyl-phosphate synthase large subunit: carB; carbamoyl-phosphate synthase small subunit: carA.
- D-Allose 6-phosphate <=> D-Allulose 6-phosphate (R09030, EC 5.3.1.6). Catalysed by ribose 5-phosphate isomerase B: J4H86_24725.
- 2-Dehydro-3-deoxy-L-fuconate <=> L-Fuconate. L-Fuconate <=> 2-Dehydro-3-deoxy-L-fuconate + H2O (R03688, EC 4.2.1.68). Catalysed by L-fuconate dehydratase: J4H86_18415.
- Phylloquinone <=> Phylloquinol. Phylloquinone + NADH + H+ <=> Phylloquinol + NAD+ (R03816, EC 1.6.5.2). Catalysed by NAD(P)H dehydrogenase (quinone): J4H86_04370; NAD(P)H dehydrogenase (quinone): wrbA; NAD(P)H dehydrogenase (quinone): J4H86_05365, J4H86_11010.
- Glutaminyl-tRNA <=> L-Glutamyl-tRNA(Gln). Glutaminyl-tRNA + L-Glutamate + Orthophosphate + ADP <=> L-Glutamyl-tRNA(Gln) + L-Glutamine + ATP + H2O (R03905, EC 6.3.5.7). Catalysed by aspartyl-tRNA(Asn)/glutamyl-tRNA(Gln) amidotransferase subunit A: J4H86_15900, gatA (J4H86_23025); aspartyl-tRNA(Asn)/glutamyl-tRNA(Gln) amidotransferase subunit B: gatB (J4H86_23035); aspartyl-tRNA(Asn)/glutamyl-tRNA(Gln) amidotransferase subunit C: gatC (J4H86_23020).
- 2-Hydroxyglutarate <=> 2-Hydroxyglutaryl-CoA. Acetyl-CoA + 2-Hydroxyglutarate <=> Acetate + 2-Hydroxyglutaryl-CoA (R04000, EC 2.8.3.12). Catalysed by glutaconate CoA-transferase, subunit A: J4H86_07430; glutaconate CoA-transferase, subunit B: J4H86_07435.
- 3-Hydroxyisovaleryl-CoA <=> 3-Methylcrotonyl-CoA. 3-Hydroxyisovaleryl-CoA <=> 3-Methylcrotonyl-CoA + H2O (R04137, EC 4.2.1.17). Catalysed by enoyl-CoA hydratase: J4H86_22790.
- (2S,3S)-3-Hydroxy-2-methylbutanoyl-CoA <=> 2-Methylbut-2-enoyl-CoA. (2S,3S)-3-Hydroxy-2-methylbutanoyl-CoA <=> 2-Methylbut-2-enoyl-CoA + H2O (R04204, EC 4.2.1.17). Catalysed by enoyl-CoA hydratase: J4H86_22790.
- 2-Methylbut-2-enoyl-CoA <=> (S)-2-Methylbutanoyl-CoA. (S)-2-Methylbutanoyl-CoA + Acceptor <=> 2-Methylbut-2-enoyl-CoA + Reduced acceptor (R03172, EC 1.3.8.5). Catalysed by short-chain 2-methylacyl-CoA dehydrogenase: J4H86_06040.
- GM3 <=> Lactosylceramide. Lactosylceramide + N-Acetylneuraminate <=> GM3 + H2O (R03491, EC 3.2.1.18). Catalysed by sialidase-1: J4H86_26600.
- 3-(3-Hydroxyphenyl)propanoic acid <=> 3-(2,3-Dihydroxyphenyl)propanoate. 3-(3-Hydroxyphenyl)propanoic acid + Oxygen + NADH + H+ <=> 3-(2,3-Dihydroxyphenyl)propanoate + H2O + NAD+ (R06786, EC 1.14.13.127). Catalysed by 3-(3-hydroxy-phenyl)propionate hydroxylase: J4H86_20455.
- Phenylpropanoate <=> cis-3-(Carboxy-ethyl)-3,5-cyclo-hexadiene-1,2-diol. Phenylpropanoate + Oxygen + NADH + H+ <=> cis-3-(Carboxy-ethyl)-3,5-cyclo-hexadiene-1,2-diol + NAD+ (R06782, EC 1.14.12.19). Catalysed by 3-phenylpropionate/trans-cinnamate dioxygenase ferredoxin component: J4H86_26305.
- 5-Hydroxyindoleacetaldehyde <=> 5-Hydroxyindoleacetate. 5-Hydroxyindoleacetaldehyde + NAD+ + H2O <=> 5-Hydroxyindoleacetate + H+ + NADH (R04903, EC 1.2.1.3). Catalysed by aldehyde dehydrogenase (NAD+): J4H86_09450, J4H86_26810.
- L-Selenocysteine <=> L-Selenocystathionine. O-Phosphorylhomoserine + L-Selenocysteine <=> L-Selenocystathionine + Orthophosphate (R04944, EC 2.5.1.48). Catalysed by cystathionine gamma-synthase: J4H86_21920.
- L-Selenocystathionine <=> Selenohomocysteine. L-Selenocystathionine + H2O <=> Selenohomocysteine + Ammonia + Pyruvate (R04941, EC 4.4.1.13). Catalysed by cysteine-S-conjugate beta-lyase: J4H86_20400.
- Selenohomocysteine <=> L-Selenomethionine. Selenohomocysteine + 5-Methyltetrahydropteroyltri-L-glutamate <=> L-Selenomethionine + Tetrahydropteroyltri-L-glutamate (R09365, EC 2.1.1.13, 2.1.1.14). Catalysed by 5-methyltetrahydrofolate--homocysteine methyltransferase: metH; 5-methyltetrahydropteroyltriglutamate--homocysteine methyltransferase: metE; methionine synthase / methylenetetrahydrofolate reductase (NADH): J4H86_08105.
- L-Selenomethionine <=> Methaneselenol. L-Selenomethionine + H2O <=> Methaneselenol + Ammonia + 2-Oxobutanoate (R04770, EC 4.4.1.11). Catalysed by methionine-gamma-lyase: J4H86_17310.
- L-Selenomethionine <=> Selenomethionyl-tRNA(Met). ATP + L-Selenomethionine + tRNA(Met) <=> AMP + Diphosphate + Selenomethionyl-tRNA(Met) (R04773, EC 6.1.1.10). Catalysed by methionyl-tRNA synthetase: J4H86_14410, J4H86_20000.
- L-Selenocysteine <=> L-Selenocystathionine. O-Succinyl-L-homoserine + L-Selenocysteine <=> L-Selenocystathionine + Succinate (R04946, EC 2.5.1.48). Catalysed by cystathionine gamma-synthase: J4H86_21920.
- trans-3-Chloroacrylic acid <=> trans-3-Chloroallyl aldehyde. trans-3-Chloroallyl aldehyde + H2O <=> trans-3-Chloroacrylic acid + 2 H+ (R05237, EC 1.2.1.3). Catalysed by aldehyde dehydrogenase (NAD+): J4H86_09450, J4H86_26810.
- trans-3-Chloroallyl aldehyde <=> trans-3-Chloro-2-propene-1-ol. trans-3-Chloro-2-propene-1-ol + NAD+ <=> trans-3-Chloroallyl aldehyde + NADH + H+ (R05233, EC 1.1.1.1). Catalysed by alcohol dehydrogenase, propanol-preferring: J4H86_24065.
- cis-3-Chloroacrylic acid <=> cis-3-Chloroallyl aldehyde. cis-3-Chloroallyl aldehyde + H2O <=> cis-3-Chloroacrylic acid + 2 H+ (R05238, EC 1.2.1.3). Catalysed by aldehyde dehydrogenase (NAD+): J4H86_09450, J4H86_26810.
- cis-3-Chloroallyl aldehyde <=> cis-3-Chloro-2-propene-1-ol. cis-3-Chloro-2-propene-1-ol + NAD+ <=> cis-3-Chloroallyl aldehyde + NADH + H+ (R05234, EC 1.1.1.1). Catalysed by alcohol dehydrogenase, propanol-preferring: J4H86_24065.
- Chloroacetic acid <=> Chloroacetaldehyde. Chloroacetaldehyde + NAD+ + H2O <=> Chloroacetic acid + NADH + H+ (R05286, EC 1.2.1.3). Catalysed by aldehyde dehydrogenase (NAD+): J4H86_09450, J4H86_26810.
- Chloroacetic acid <=> Glycolate. Chloroacetic acid + H2O <=> Glycolate + Hydrochloric acid (R05287, EC 3.8.1.3). Catalysed by haloacetate dehalogenase: J4H86_01930.
- Adipate semialdehyde <=> Adipate. Adipate semialdehyde + NADP+ + H2O <=> Adipate + NADPH + H+ (R05099, EC 1.2.1.4). Catalysed by NADP-dependent aldehyde dehydrogenase: J4H86_15000.
- D-Galactarate <=> 5-Dehydro-4-deoxy-D-glucarate. D-Galactarate <=> 5-Dehydro-4-deoxy-D-glucarate + H2O (R05608, EC 4.2.1.42). Catalysed by L-talarate/galactarate dehydratase: J4H86_24440.
- Cobalt-precorrin 3 <=> Cobalt-precorrin 4. Cobalt-precorrin 3 + S-Adenosyl-L-methionine <=> Cobalt-precorrin 4 + S-Adenosyl-L-homocysteine (R05809, EC 2.1.1.131). Catalysed by precorrin-2 C20-methyltransferase / precorrin-3B C17-methyltransferase: J4H86_16750.
- 3-Fluoro-cis,cis-muconate <=> 4-Fluoromuconolactone (R08116, EC 5.5.1.1). Catalysed by muconate cycloisomerase: J4H86_17240.
- Linamarin <=> Acetone cyanohydrin. Linamarin + H2O <=> Acetone cyanohydrin + beta-D-Glucose (R10040, EC 3.2.1.21). Catalysed by beta-glucosidase: J4H86_22185; beta-glucosidase: J4H86_25450.
- Biotin sulfoxide <=> Biotin. Biotin sulfoxide + NADPH + H+ <=> Biotin + NADP+ + H2O (R10127, EC 1.-.-.-). Catalysed by biotin/methionine sulfoxide reductase: J4H86_12570.
- (S)-2-Aminobutanoate <=> 2-Oxobutanoate. (S)-2-Aminobutanoate + 2-Oxoglutarate <=> 2-Oxobutanoate + L-Glutamate (R10991, EC 2.6.1.42). Catalysed by branched-chain amino acid aminotransferase: J4H86_23070, J4H86_25520.
- Acyl-[acyl-carrier protein] <=> Acyl phosphate. Acyl-[acyl-carrier protein] + Orthophosphate <=> Acyl phosphate + Acyl-carrier protein (R12240, EC 2.3.1.274). Catalysed by phosphate acyltransferase: plsX (J4H86_17475).
- Bilirubin <=> Biliverdin. Bilirubin + Oxidised coenzyme F420-(gamma-Glu)n <=> Biliverdin + Reduced coenzyme F420-(gamma-Glu)n (R12481, EC 1.3.98.-). Catalysed by F420H(2)-dependent biliverdin reductase: J4H86_01855.
- Daidzin <=> Daidzein. Daidzin + H2O <=> Daidzein + beta-D-Glucose (R13051, EC 3.2.1.21). Catalysed by beta-glucosidase: J4H86_22185; beta-glucosidase: J4H86_25450.
- Acyl-[acyl-carrier protein] + Malonyl-[acyl-carrier protein] <=> 3-Oxoacyl-[acyl-carrier protein] + CO2 + Acyl-carrier protein (R02768, EC 2.3.1.179). Catalysed by 3-oxoacyl-[acyl-carrier-protein] synthase II: J4H86_24200, fabF.

Other genes on the map
- J4H86_14850: acyl-CoA desaturase [K00507; EC 1.14.19.1]
- J4H86_21735: acyl-CoA desaturase [K00507; EC 1.14.19.1]
- atpB (J4H86_11420): F0F1 ATP synthase subunit A [K02108]
- J4H86_11410: F0F1 ATP synthase subunit B [K02109]
- atpE (J4H86_11415): ATP synthase F0 subunit C [K02110]
- J4H86_11400: F0F1 ATP synthase subunit alpha [K02111; EC 7.1.2.2, 7.2.2.1]
- atpD (J4H86_11390): F0F1 ATP synthase subunit beta [K02112; EC 7.1.2.2, 7.2.2.1]
- J4H86_11405: F0F1 ATP synthase subunit delta [K02113]
- J4H86_11385: F0F1 ATP synthase subunit epsilon [K02114]
- J4H86_11395: F0F1 ATP synthase subunit gamma [K02115]
- ctaD (J4H86_05540): cytochrome c oxidase subunit I [K02274; EC 7.1.1.9]
- coxB (J4H86_05545): cytochrome c oxidase subunit II [K02275; EC 7.1.1.9]
- J4H86_05510: heme-copper oxidase subunit III [K02276; EC 7.1.1.9]
- J4H86_04935: penicillin-binding protein 2 [K03587; EC 3.4.16.4]
- J4H86_02450: FAD-dependent oxidoreductase [K03885; EC 1.6.5.9]
- J4H86_06015: NAD(P)/FAD-dependent oxidoreductase [K03885; EC 1.6.5.9]
- J4H86_10600: FAD-dependent oxidoreductase [K03885; EC 1.6.5.9]
- J4H86_21835: NAD(P)/FAD-dependent oxidoreductase [K03885; EC 1.6.5.9]
- J4H86_05515: c-type cytochrome [K03889; EC 7.1.1.8]
- J4H86_05520: Rieske 2Fe-2S domain-containing protein [K03890; EC 7.1.1.8]
- J4H86_05525: cytochrome bc complex cytochrome b subunit [K03891; EC 7.1.1.8]
- J4H86_16180: penicillin-binding protein 2 [K05364]
- mrdA (J4H86_24835): penicillin-binding protein 2 [K05515; EC 3.4.16.4]
- dacB (J4H86_19120): D-alanyl-D-alanine carboxypeptidase/D-alanyl-D-alanine-endopeptidase [K07259; EC 3.4.16.4, 3.4.21.-]
- dacB (J4H86_20470): D-alanyl-D-alanine carboxypeptidase/D-alanyl-D-alanine-endopeptidase [K07259; EC 3.4.16.4, 3.4.21.-]
- J4H86_21330: M15 family metallopeptidase [K07260; EC 3.4.17.14]
- J4H86_25465: M15 family metallopeptidase [K07260; EC 3.4.17.14]
- J4H86_05535: cytochrome c oxidase subunit 4 [K27109; EC 7.1.1.9]

The pathway described above: Metabolic pathways - Spiractinospora alimapuensis
KEGG pathway saiu01100

Modules complete in this genome
- Valine/isoleucine biosynthesis, pyruvate => valine / 2-oxobutanoate => isoleucine (M00019)
- Tryptophan biosynthesis, chorismate => tryptophan (M00023)
- GABA (gamma-Aminobutyrate) shunt (M00027)
- C10-C20 isoprenoid biosynthesis, bacteria (M00364)
- C10-C20 isoprenoid biosynthesis, archaea (M00365)
- Histidine biosynthesis, PRPP => histidine (M00026)
- Ornithine biosynthesis, glutamate => ornithine (M00028)
- De novo purine biosynthesis, PRPP + glutamine => IMP (M00048)
- Adenine ribonucleotide biosynthesis, IMP => ADP,ATP (M00049)
- Guanine ribonucleotide biosynthesis, IMP => GDP,GTP (M00050)
- Pyrimidine ribonucleotide biosynthesis, UMP => UDP/UTP,CDP/CTP (M00052)
- Ectoine biosynthesis, aspartate => ectoine (M00033)
- Deoxyribonucleotide biosynthesis, ADP/GDP/CDP/UDP => dATP/dGTP/dCTP/dUTP (M00053)
- beta-Oxidation, acyl-CoA synthesis (M00086)
- C1-unit interconversion, prokaryotes (M00140)
- NADH:quinone oxidoreductase, prokaryotes (M00144)
- Citrate cycle, first carbon oxidation, oxaloacetate => 2-oxoglutarate (M00010)
- Citrate cycle, second carbon oxidation, 2-oxoglutarate => oxaloacetate (M00011)
- Glyoxylate cycle (M00012)
- Pentose phosphate pathway (Pentose phosphate cycle) (M00004)
- PRPP biosynthesis, ribose-5P => PRPP (M00005)
- Pentose phosphate pathway, oxidative phase, glucose-6P => ribulose-5P (M00006)
- Pentose phosphate pathway, non-oxidative phase, fructose-6P => ribose-5P (M00007)
- Citrate cycle (TCA cycle, Krebs cycle) (M00009)
- Proline biosynthesis, glutamate => proline (M00015)
- Methionine biosynthesis, aspartate => homoserine => methionine (M00017)
- Threonine biosynthesis, aspartate => homoserine => threonine (M00018)
- Coenzyme A biosynthesis, pantothenate => CoA (M00120)
- Cobalamin biosynthesis, cobyrinate a,c-diamide => cobalamin (M00122)
- Lycopene biosynthesis, geranylgeranyl-PP => lycopene (M00097)
- Purine degradation, xanthine => urea (M00546)
- Cytochrome bc1 complex respiratory unit (M00151)
- Cytochrome c oxidase, prokaryotes (M00155)
- Glycine cleavage system (M00621)
- Galactose degradation, Leloir pathway, galactose => alpha-D-glucose-1P (M00632)
- UDP-Gal biosynthesis, Gal => UDP-Gal (M00554)
- Isoleucine biosynthesis, threonine => 2-oxobutanoate => isoleucine (M00570)
- F-type ATPase, prokaryotes and chloroplasts (M00157)
- Leucine biosynthesis, 2-oxoisovalerate => 2-oxoisocaproate (M00432)
- CAM (Crassulacean acid metabolism), dark (M00168)
- Pyruvate oxidation, pyruvate => acetyl-CoA (M00307)
- Phosphatidylcholine (PC) biosynthesis, PE => PC (M00091)
- Phosphatidylethanolamine (PE) biosynthesis, PA => PS => PE (M00093)
- Arginine biosynthesis, ornithine => arginine (M00844)
- Siroheme biosynthesis, glutamyl-tRNA => siroheme (M00846)
- Lipoic acid biosynthesis, plants and bacteria, octanoyl-ACP => dihydrolipoyl-E2/H (M00881)
- Pyrimidine deoxyribonucleotide biosynthesis, UDP => dTTP (M00938)
- Proline degradation, proline => glutamate (M00970)
- Proline metabolism (M00972)
- Heme biosynthesis, bacteria, glutamyl-tRNA => coproporphyrin III => heme (M00926)
- UDP-GlcNAc biosynthesis, prokaryotes, Fru-6P => UDP-GlcNAc (M00909)
- Adenine ribonucleotide degradation, AMP => Urate (M00958)
- Pyridoxal phosphate biosynthesis, R5P + glyceraldehyde-3P + glutamine => pyridoxal-P (M00916)
- UDP-MurNAc biosynthesis, Fru-6P => UDP-MurNAc (M00995)
- Deferoxamine biosynthesis, lysine => deferoxamine E/B (M01053)
- GDP-Man biosynthesis, Fru-6P => GDP-Man (M01000)
